SRR9206185.asm1 (Gibbons-Lab/2021_microbiome_course_data): Membrane bioenergetics
Organism: an organism or community that the file does not name
4 reactions and 4 genes.
The model file names no subsystems; reactions are grouped by the subsystem or pathway that their identifiers have in BiGG, VMH, KEGG or MetaCyc, so a group may be only a fragment of its pathway.

1. FMN reductase  NADPH dependent (FMNRy)
   FMN C17H19N4O9P + H+ + NADPH -> Flavin mononucleotide reduced C17H21N4O9P + NADP+  (cytosol)
   Genes: k141_108_84

2. Menaquinol oxidase  71 protons (CYTB_B2)
   2 H+ [cytosol] + Menaquinol 7 [cytosol] + 0.5 O2 [cytosol] -> H2O [cytosol] + 2 H+ [extracellular space] + Menaquinone 7 [cytosol]
   Genes: k141_2_63

3. NADH dehydrogenase  Menaquinone 7  no proton (NADH4)
   H+ + Menaquinone 7 + NADH -> Menaquinol 7 + NAD+  (cytosol)
   Genes: k141_140_26

4. Nitrate reductase (NTR3B)
   2 H+ [cytosol] + Menaquinol 7 [cytosol] + Nitrate [cytosol] -> H2O [cytosol] + 2 H+ [extracellular space] + Menaquinone 7 [cytosol] + Nitrite [cytosol]
   Genes: k141_115_7